478749.18 (emmamglass/ProbioticsAndWomensHealth): Phenylalanine, tyrosine and tryptophan biosynthesis
Organism: Marvinbryantia formatexigens DSM 14469
22 reactions and 27 genes.
The model file names no subsystems; reactions are grouped by the subsystem or pathway that their identifiers have in BiGG, VMH, KEGG or MetaCyc, so a group may be only a fragment of its pathway.
Gene identifiers with a prefix, such as ptp:RCA23_c30470, appear to be sequence matches in KEGG and can belong to other species.

- Shikimate + NADP <-> 3-Dehydroshikimate + NADPH + H+ in the cytosol. Shikimate 5-Dehydrogenase (EC 1.1.1.25, 1.1.1.282), encoded by ptp:RCA23_c30470 or rgn:RGna_17085.
- 5-Dehydroquinate <-> H2O + 3-Dehydroshikimate in the cytosol. 3-DEHYDROQUINATE-DEHYDRATASE-RXN (EC 4.2.1.10), encoded by arf:AR1Y2_1552.
- NAD + Shikimate <-> NADH + H+ + 3-Dehydroshikimate in the cytosol. shikimate:NAD+ 3-oxidoreductase (EC 1.1.1.-, 1.1.1.282), encoded by rgn:RGna_17085.
- Pretyrosine + H+ -> H2O + CO2 + L-Phenylalanine in the cytosol. L-Arogenate hydro-lyase (decarboxylating) (EC 4.2.1.51, 4.2.1.91), encoded by alq:C7Y71_000395 or dda:Dd703_0738 or kus:B9G99_07950 or bpro:PMF13cell1_04410 or ful:C4N20_13790.
- D-Erythrose4-phosphate + H2O + Phosphoenolpyruvate -> DAHP + Phosphate in the cytosol. Dahpsyn-Rxn.N (EC 2.5.1.54, 4.1.2.15), encoded by rob:CK5_07000.
- DAHP -> Phosphate + 5-Dehydroquinate in the cytosol. 3-Dehydroquinate-Synthase-Rxn.D (EC 4.2.3.4), encoded by bpb:bpr_I1476.
- Quinate + NADP <-> NADPH + H+ + 5-Dehydroquinate in the cytosol. L-quinate:NADP+ 3-oxidoreductase (EC 1.1.1.282), encoded by rgn:RGna_17085.
- Quinate + NAD <-> 5-Dehydroquinate + NADH + H+ in the cytosol. L-Quinate:Nad+ 3-Oxidoreductase (EC 1.1.1.24, 1.1.1.282), encoded by rgn:RGna_17085.
- Oxaloacetate + Pretyrosine <-> L-Aspartate + Prephenate in the cytosol. L-arogenate:2-oxoglutarate aminotransferase (EC 2.6.1.57, 2.6.1.78), encoded by mdv:C5Q96_00430.
- Prephenate + H+ -> H2O + CO2 + Phenylpyruvate in the cytosol. Prephenate Dehydratase (EC 4.2.1.51, 4.2.1.91), encoded by alq:C7Y71_000395 or dda:Dd703_0738 or kus:B9G99_07950 or bpro:PMF13cell1_04410 or ful:C4N20_13790.
- NAD + Prephenate -> NADH + CO2 + p-hydroxyphenylpyruvate in the cytosol. Prephenate Dehydrogenase (EC 1.3.1.12), encoded by csci:HDCHBGLK_00077.
- ATP + Shikimate <-> 3-phosphoshikimate + ADP + H+ in the cytosol. ATP:shikimate 3-phosphotransferase (EC 2.7.1.71), encoded by acel:acsn021_21310 or rob:CK5_11100.
- Phosphoenolpyruvate + 3-phosphoshikimate -> Phosphate + 5-O--1-Carboxyvinyl-3-phosphoshikimate in the cytosol. 3-Phosphoshikimate 1-Carboxyvinyltransferase (EC 2.5.1.19), encoded by byl:A4V09_07955.
- 5-O--1-Carboxyvinyl-3-phosphoshikimate -> Phosphate + Chorismate in the cytosol. Chorismate Synthase (EC 4.2.3.5), encoded by rho:RHOM_06190.
- Chorismate + L-Glutamine -> Anthranilate + Pyruvate + L-Glutamate + H+ in the cytosol. ANS (EC 4.1.3.27), encoded by rum:CK1_37660 or bba:Bd0234 or rum:CK1_37650.
- Anthranilate + PRPP -> N-5-phosphoribosyl-anthranilate + PPi + H+ in the cytosol. ANPRT (EC 2.4.2.18), encoded by daa:AKL17_1428 or blab:EYS05_02160.
- N-5-phosphoribosyl-anthranilate <-> 1-(2-carboxyphenylamino)-1-deoxyribulose 5-phosphate in the cytosol. Pra Isomerase (EC 5.3.1.24), encoded by blab:EYS05_02150.
- 1-(2-carboxyphenylamino)-1-deoxyribulose 5-phosphate + H+ -> Indoleglycerol phosphate + H2O + CO2 in the cytosol. 1-(2-Carboxyphenylamino)-1-deoxy-D-ribulose-5-phosphate (EC 4.1.1.48), encoded by dai:Desaci_0850 or dey:HYN24_12705.
- Indoleglycerol phosphate <-> indol + Glyceraldehyde3-phosphate in the cytosol. (1S,2R)-1-C-(Indol-3-Yl)Glycerol 3-Phosphate D-Glyceraldehyde-3-Phosphate-Lyase (EC 4.1.2.8, 4.2.1.20), encoded by bprs:CK3_08580 or rto:RTO_07710.
- L-Serine + indol -> L-Tryptophan + H2O in the cytosol. L-Serine hydro-lyase (adding indoleglycerol-phosphate) (EC 4.2.1.122, 4.2.1.20), encoded by bprs:CK3_08580 or rto:RTO_07710.
- NH3 + Chorismate -> H2O + Pyruvate + H+ + Anthranilate in the cytosol. Chorismate Pyruvate-Lyase (Amino-Accepting; Anthranilate-Forming) (EC 4.1.3.27), encoded by rum:CK1_37660 or bba:Bd0234 or rum:CK1_37650.
- Chorismate -> Prephenate in the cytosol. Chorismate Mutase (EC 5.4.99.5), encoded by bpro:PMF13cell1_04410 or byl:A4V09_22755.

Genes: ptp:RCA23_c30470, rgn:RGna_17085, rum:CK1_37660, bba:Bd0234, rum:CK1_37650, dai:Desaci_0850, dey:HYN24_12705, daa:AKL17_1428, blab:EYS05_02160, alq:C7Y71_000395, dda:Dd703_0738, kus:B9G99_07950, bpro:PMF13cell1_04410, ful:C4N20_13790, rob:CK5_07000, mdv:C5Q96_00430, arf:AR1Y2_1552, byl:A4V09_22755, csci:HDCHBGLK_00077, blab:EYS05_02150, acel:acsn021_21310, rob:CK5_11100, rho:RHOM_06190, bprs:CK3_08580, rto:RTO_07710, bpb:bpr_I1476, byl:A4V09_07955